Folate biosynthesis - Arthrobacter sp. 7749
KEGG pathway artq00790
Organism: Arthrobacter sp. 7749 (Prokaryotes > Bacteria > Actinomycetota > Arthrobacter)
Projected from a reference pathway through KEGG orthologs, so not all of it need apply to this organism.
Class: Metabolism > Metabolism of cofactors and vitamins

[Tetrahydrofolate biosynthesis, GTP => THF (module M00126, complete in this genome)]
(1) GTP => Formamidopyrimidine nucleoside triphosphate. GTP + H2O <=> Formamidopyrimidine nucleoside triphosphate (R00428, EC 3.5.4.16). Catalysed by GTP cyclohydrolase IA: folE (CGQ24_00050).
(2) Formamidopyrimidine nucleoside triphosphate => 2,5-Diaminopyrimidine nucleoside triphosphate. Formamidopyrimidine nucleoside triphosphate + H2O <=> 2,5-Diaminopyrimidine nucleoside triphosphate + Formate (R05046, EC 3.5.4.16). Catalysed by GTP cyclohydrolase IA: folE.
(3) 2,5-Diaminopyrimidine nucleoside triphosphate <=> 2,5-Diamino-6-(5'-triphosphoryl-3',4'-trihydroxy-2'-oxopentyl)-amino-4-oxopyrimidine (R05048, EC 3.5.4.16). Catalysed by GTP cyclohydrolase IA: folE.
(4) 2,5-Diamino-6-(5'-triphosphoryl-3',4'-trihydroxy-2'-oxopentyl)-amino-4-oxopyrimidine => 7,8-Dihydroneopterin 3'-triphosphate. 7,8-Dihydroneopterin 3'-triphosphate + H2O <=> 2,5-Diamino-6-(5'-triphosphoryl-3',4'-trihydroxy-2'-oxopentyl)-amino-4-oxopyrimidine (R04639, EC 3.5.4.16). Catalysed by GTP cyclohydrolase IA: folE.
(5) 7,8-Dihydroneopterin 3'-triphosphate => Dihydroneopterin phosphate. Reaction R04638. No gene is listed for this step.
(6) Dihydroneopterin phosphate => 7,8-Dihydroneopterin. Reaction R04621. No gene is listed for this step.
* Alternative to steps 5-6: 7,8-Dihydroneopterin 3'-triphosphate => 7,8-Dihydroneopterin. 7,8-Dihydroneopterin 3'-triphosphate + 3 H2O <=> 7,8-Dihydroneopterin + 3 Orthophosphate (R04620, EC 3.1.3.1). Catalysed by alkaline phosphatase D: CGQ24_05945.
(7) 7,8-Dihydroneopterin => 6-(Hydroxymethyl)-7,8-dihydropterin. 7,8-Dihydroneopterin <=> Glycolaldehyde + 6-(Hydroxymethyl)-7,8-dihydropterin (R03504, EC 4.1.2.25). Catalysed by 7,8-dihydroneopterin aldolase/epimerase/oxygenase: folB (CGQ24_00040).
(8) 6-(Hydroxymethyl)-7,8-dihydropterin => 6-Hydroxymethyl-7,8-dihydropterin diphosphate. ATP + 6-(Hydroxymethyl)-7,8-dihydropterin <=> AMP + 6-Hydroxymethyl-7,8-dihydropterin diphosphate (R03503, EC 2.7.6.3). Catalysed by 2-amino-4-hydroxy-6-hydroxymethyldihydropteridine diphosphokinase: folK (CGQ24_00035).
(9) From the product of step 7: 6-(Hydroxymethyl)-7,8-dihydropterin => Dihydropteroate. 6-(Hydroxymethyl)-7,8-dihydropterin + 4-Aminobenzoate <=> Dihydropteroate + H2O (R03066, EC 2.5.1.15). Catalysed by dihydropteroate synthase: folP (CGQ24_00045).
(10) From the product of step 8: 6-Hydroxymethyl-7,8-dihydropterin diphosphate => Dihydropteroate. 6-Hydroxymethyl-7,8-dihydropterin diphosphate + 4-Aminobenzoate <=> Diphosphate + Dihydropteroate (R03067, EC 2.5.1.15). Catalysed by dihydropteroate synthase: folP.
(11) Dihydropteroate => Dihydrofolate. ATP + Dihydropteroate + L-Glutamate <=> ADP + Orthophosphate + Dihydrofolate (R02237, EC 6.3.2.12, 6.3.2.17). Catalysed by dihydrofolate synthase / folylpolyglutamate synthase: CGQ24_09125.
(12) Dihydrofolate <=> Tetrahydrofolate. Tetrahydrofolate + NAD+ <=> Dihydrofolate + NADH + H+ (R00936, EC 1.5.1.3). Catalysed by dihydrofolate reductase: CGQ24_06405. Alternatively: Tetrahydrofolate + NADP+ <=> Dihydrofolate + NADPH + H+ (R00939, EC 1.5.1.3). Catalysed by dihydrofolate reductase: CGQ24_06405.

[Molybdenum cofactor biosynthesis, GTP => molybdenum cofactor (module M00880, partly present)]
(1) GTP => (8S)-3',8-Cyclo-7,8-dihydroguanosine 5'-triphosphate. GTP + S-Adenosyl-L-methionine + Reduced acceptor <=> (8S)-3',8-Cyclo-7,8-dihydroguanosine 5'-triphosphate + 5'-Deoxyadenosine + L-Methionine + Acceptor (R09394, EC 4.1.99.22). Catalysed by GTP 3',8-cyclase: CGQ24_13775.
(2) (8S)-3',8-Cyclo-7,8-dihydroguanosine 5'-triphosphate => Precursor Z. (8S)-3',8-Cyclo-7,8-dihydroguanosine 5'-triphosphate + H2O <=> Precursor Z + Diphosphate (R11372, EC 4.6.1.17). Catalysed by cyclic pyranopterin monophosphate synthase: moaC (CGQ24_13760).
(3) Precursor Z => Molybdopterin. Precursor Z + 2 Thiocarboxy-[sulfur-carrier protein] <=> Molybdopterin + 2 Sulfur-carrier protein (R09395, EC 2.8.1.12). Catalysed by molybdopterin synthase catalytic subunit: CGQ24_13750.
(4) Molybdopterin => Adenylated molybdopterin. Reaction R09726. No gene is listed for this step.
(5) Adenylated molybdopterin => Molybdoenzyme molybdenum cofactor. Adenylated molybdopterin + Molybdate <=> Molybdoenzyme molybdenum cofactor + AMP + H2O (R09735, EC 2.10.1.1). Catalysed by molybdopterin molybdotransferase: CGQ24_13765, CGQ24_16615.

[Further reactions]
* GTP => 2,5-Diamino-6-(5-phospho-D-ribosylamino)pyrimidin-4(3H)-one. GTP + 4 H2O <=> Formate + 2,5-Diamino-6-(5-phospho-D-ribosylamino)pyrimidin-4(3H)-one + 2 Orthophosphate (R00425, EC 3.5.4.25). Catalysed by 3,4-dihydroxy 2-butanone 4-phosphate synthase / GTP cyclohydrolase II: ribB (CGQ24_08565).
* 7,8-Dihydroneopterin => 7,8-Dihydroxanthopterin. 7,8-Dihydroneopterin + Oxygen <=> 7,8-Dihydroxanthopterin + Formate + Glycolaldehyde (R11037, EC 1.13.11.81). Catalysed by 7,8-dihydroneopterin aldolase/epimerase/oxygenase: folB.
* 7,8-Dihydroneopterin <=> 7,8-Dihydromonapterin (R11073, EC 5.1.99.8). Catalysed by 7,8-dihydroneopterin aldolase/epimerase/oxygenase: folB.
* Dihydrofolate <=> Folate. Dihydrofolate + NAD+ <=> Folate + NADH + H+ (R02235, EC 1.5.1.3). Catalysed by dihydrofolate reductase: CGQ24_06405.
* Folate => Tetrahydrofolate. Tetrahydrofolate + 2 NAD+ <=> Folate + 2 NADH + 2 H+ (R00937, EC 1.5.1.3). Catalysed by dihydrofolate reductase: CGQ24_06405.
* Tetrahydrofolate <=> THF-L-glutamate. ATP + Tetrahydrofolate + L-Glutamate <=> ADP + Orthophosphate + THF-L-glutamate (R00942, EC 6.3.2.17). Catalysed by dihydrofolate synthase / folylpolyglutamate synthase: CGQ24_09125.
* Folate => Tetrahydrofolate. Tetrahydrofolate + 2 NADP+ <=> Folate + 2 NADPH + 2 H+ (R00940, EC 1.5.1.3). Catalysed by dihydrofolate reductase: CGQ24_06405.
* Dihydrofolate <=> Folate. Dihydrofolate + NADP+ <=> Folate + NADPH + H+ (R02236, EC 1.5.1.3). Catalysed by dihydrofolate reductase: CGQ24_06405.
* 4a-Hydroxytetrahydrobiopterin => Dihydrobiopterin. 4a-Hydroxytetrahydrobiopterin <=> Dihydrobiopterin + H2O (R04734, EC 4.2.1.96). Catalysed by 4a-hydroxytetrahydrobiopterin dehydratase: CGQ24_00620.
* 7,8-Dihydrobiopterin => Tetrahydrobiopterin. Tetrahydrobiopterin + NADP+ <=> 7,8-Dihydrobiopterin + NADPH + H+ (R11765, EC 1.5.1.3). Catalysed by dihydrofolate reductase: CGQ24_06405.
* Chorismate => 4-Amino-4-deoxychorismate. Chorismate + L-Glutamine <=> 4-Amino-4-deoxychorismate + L-Glutamate (R01716, EC 2.6.1.85). Catalysed by para-aminobenzoate synthetase component II: CGQ24_00325; para-aminobenzoate synthetase: CGQ24_05360.
* 4-Amino-4-deoxychorismate => 4-Aminobenzoate. 4-Amino-4-deoxychorismate <=> 4-Aminobenzoate + Pyruvate (R05553, EC 4.1.3.38). Catalysed by 4-amino-4-deoxychorismate lyase: CGQ24_05350.
* THF-polyglutamate <=> THF-polyglutamate. ATP + THF-polyglutamate(n) + L-Glutamate <=> ADP + Orthophosphate + THF-polyglutamate(n+1) (R04241, EC 6.3.2.17). Catalysed by dihydrofolate synthase / folylpolyglutamate synthase: CGQ24_09125.

[Modules complete in this genome]
* Tetrahydrofolate biosynthesis, GTP => THF (M00126)
